Reactions with no subsystem in an organism or community that the file does not name (part 2 of 2)
Subsystem of Ethanoligenens_0 (cgj-tang/MAMBO_MCMC_run), a genome-scale metabolic model of an organism or community that the file does not name. It holds 288 reactions and 203 genes.

144. 13-methyl-3-oxo-tetra-decanoyl-ACP:NADP+ oxidoreductase, EC 1.1.1.0
   NADPH + H+ + 13-methyl-3-oxo-tetra-decanoyl-ACP ⇌ NADP + 13-methyl-3-hydroxy-tetra-decanoyl-ACP  (cytosol_0)
   Genes: (kb|g.2855.peg.1858) or (kb|g.2855.peg.1734) or (kb|g.2855.peg.1000) or (kb|g.2855.peg.2820) or (kb|g.2855.peg.2246)

145. 13-methyl-3-hydroxy-tetra-decanoyl-ACP hydro-lyase, EC 4.2.1.0
   13-methyl-3-hydroxy-tetra-decanoyl-ACP ⇌ H2O + 13-methyl-trans-tetra-dec-2-enoyl-ACP  (cytosol_0)
   Genes: kb|g.2855.peg.2535

146. 13-methyl-trans-tetra-dec-2-enoyl-ACP:NAD+ oxidoreductase (A-specific), EC 1.3.1.0
   NADH + H+ + 13-methyl-trans-tetra-dec-2-enoyl-ACP → NAD + 13-methyl-tetra-decanoyl-ACP  (cytosol_0)
   Genes: unknown gene

147. 13-methyl-tetra-decanoyl-ACP:malonyl-[acyl-carrier-protein] C-acyltransferase (decarboxylating), EC 2.3.1.0
   H+ + Malonyl-acyl-carrierprotein- + 13-methyl-tetra-decanoyl-ACP → CO2 + ACP + 15-methyl-3-oxo-hexa-decanoyl-ACP  (cytosol_0)
   Genes: (kb|g.2855.peg.2231) and (kb|g.2855.peg.2493)

148. 15-methyl-3-oxo-hexa-decanoyl-ACP:NADP+ oxidoreductase, EC 1.1.1.0
   NADPH + H+ + 15-methyl-3-oxo-hexa-decanoyl-ACP ⇌ NADP + 15-methyl-3-hydroxy-hexa-decanoyl-ACP  (cytosol_0)
   Genes: (kb|g.2855.peg.1858) or (kb|g.2855.peg.1734) or (kb|g.2855.peg.1000) or (kb|g.2855.peg.2820) or (kb|g.2855.peg.2246)

149. 15-methyl-3-hydroxy-hexa-decanoyl-ACP hydro-lyase, EC 4.2.1.0
   15-methyl-3-hydroxy-hexa-decanoyl-ACP ⇌ H2O + 15-methyl-trans-hexa-dec-2-enoyl-ACP  (cytosol_0)
   Genes: kb|g.2855.peg.2535

150. 15-methyl-trans-hexa-dec-2-enoyl-ACP:NAD+ oxidoreductase (A-specific), EC 1.3.1.0
   NADH + H+ + 15-methyl-trans-hexa-dec-2-enoyl-ACP → NAD + 15-methyl-hexa-decanoyl-ACP  (cytosol_0)
   Genes: unknown gene

151. 4-methyl-3-oxo-pentanoyl-ACP:NADP+ oxidoreductase, EC 1.1.1.0
   NADPH + H+ + 4-methyl-3-oxo-pentanoyl-ACP ⇌ NADP + 4-methyl-3-hydroxy-pentanoyl-ACP  (cytosol_0)
   Genes: (kb|g.2855.peg.1858) or (kb|g.2855.peg.1734) or (kb|g.2855.peg.1000) or (kb|g.2855.peg.2820) or (kb|g.2855.peg.2246)

152. 4-methyl-3-hydroxy-pentanoyl-ACP hydro-lyase, EC 4.2.1.0
   4-methyl-3-hydroxy-pentanoyl-ACP ⇌ H2O + 4-methyl-trans-pent-2-enoyl-ACP  (cytosol_0)
   Genes: kb|g.2855.peg.2535

153. 3-Hydroxyoctodecanoyl-ACP:NADP+ oxidoreductase, EC 1.1.1.0
   NADPH + H+ + 3-Oxooctodecanoyl-ACP ⇌ NADP + 3-Hydroxyoctodecanoyl-ACP  (cytosol_0)
   Genes: (kb|g.2855.peg.1858) or (kb|g.2855.peg.1734) or (kb|g.2855.peg.1000) or (kb|g.2855.peg.2820) or (kb|g.2855.peg.2246)

154. trans-Octodec-2-enoyl-ACP hydro-lyase, EC 4.2.1.0
   3-Hydroxyoctodecanoyl-ACP ⇌ H2O + trans-Octodec-2-enoyl-ACP  (cytosol_0)
   Genes: kb|g.2855.peg.2535

155. 3-Phospho-D-glyceroyl phosphate phosphohydrolase, EC 3.6.1.7
   H2O + 1,3-Bisphospho-D-glycerate → Phosphate + 2 H+ + 3-Phosphoglycerate  (cytosol_0)
   Genes: kb|g.2855.peg.2061

156. diacylglycerol kinase (n-C12:0), EC 2.7.1.107
   ATP + 1,2-Diacyl-sn-glycerol didodecanoyl ⇌ ADP + 1,2-didodecanoyl-sn-glycerol 3-phosphate  (cytosol_0)
   Genes: kb|g.2855.peg.1124

157. CDP-diacylglycerol synthetase (n-C12:0), EC 2.7.7.41
   CTP + 1,2-didodecanoyl-sn-glycerol 3-phosphate ⇌ PPi + CDP-1,2-didodecanoylglycerol  (cytosol_0)
   Genes: kb|g.2855.peg.1016

158. Phosphatidylglycerol synthase (n-C12:0), EC 2.7.8.5
   Glycerol-3-phosphate + CDP-1,2-didodecanoylglycerol ⇌ CMP + Phosphatidylglycerophosphate didodecanoyl  (cytosol_0)
   Genes: (kb|g.2855.peg.2647) or (kb|g.2855.peg.111)

159. NAD kinase (dTTP), EC 2.7.1.23
   NAD + TTP ⇌ NADP + dTDP  (cytosol_0)
   Genes: kb|g.2855.peg.1666

160. myristoyl-lipoteichoic acid synthesis (n=24), linked, N-acetylglucosamine substituted, EC 2.7.8.-
   24 UDP-N-acetylglucosamine + Myristoyllipoteichoic acid (n=24), linked, unsubstituted ⇌ 24 UDP + Myristoyllipoteichoic acid (n=24), linked, N-acetyl-D-glucosamine  (cytosol_0)
   Genes: kb|g.2855.peg.2214

161. FACOAL150(ISO), EC 6.2.1.3
   ATP + CoA + H+ + fa3 → PPi + AMP + fa3coa  (cytosol_0)
   Genes: kb|g.2855.peg.246

162. Undecaprenyl-diphospho-N-acetylmuramoyl-(N-acetylglucosamine)-, EC 6.3.1.2
   ATP + NH3 + Undecaprenyl-diphospho-N-acetylmuramoyl--N-acetylglucosamine-L-ala-D-glu-meso-2-6-diaminopimeloyl-D-ala-D-ala → ADP + Phosphate + H+ + Undecaprenyl-diphospho-N-acetylmuramoyl-(N-acetylglucosamine)-L-alanyl-D-glutaminyl-meso-2,6-diaminopimeloyl-D-alanyl-D-alanine  (cytosol_0)
   Genes: kb|g.2855.peg.1950

163. Protein biosynthesis
   → Protein biosynthesis  (cytosol_0)
   Genes: (kb|g.2855.peg.1957) and unknown gene and (kb|g.2855.peg.1505) and (kb|g.2855.peg.1022) and (kb|g.2855.peg.1226) and (kb|g.2855.peg.378) and (kb|g.2855.peg.2485) and (kb|g.2855.peg.1991) and (kb|g.2855.peg.1535) and (kb|g.2855.peg.1123) and (kb|g.2855.peg.2487) and (kb|g.2855.peg.173) and (kb|g.2855.peg.80) and (kb|g.2855.peg.2303) and (kb|g.2855.peg.237) and (kb|g.2855.peg.1018) and (kb|g.2855.peg.2002) and (kb|g.2855.peg.1948) and (kb|g.2855.peg.313) and (kb|g.2855.peg.1611) and (kb|g.2855.peg.2641) and (kb|g.2855.peg.1395) and (kb|g.2855.peg.865) and ((kb|g.2855.peg.2098) or (kb|g.2855.peg.2815)) and (kb|g.2855.peg.1800) and (kb|g.2855.peg.2269) and (kb|g.2855.peg.1907) and (kb|g.2855.peg.561) and ((kb|g.2855.peg.546) or (kb|g.2855.peg.2671)) and (kb|g.2855.peg.2030) and (kb|g.2855.peg.1333) and (kb|g.2855.peg.572) and (kb|g.2855.peg.2164) and (kb|g.2855.peg.909) and (kb|g.2855.peg.913) and (kb|g.2855.peg.901) and (kb|g.2855.peg.851) and (kb|g.2855.peg.1638) and (kb|g.2855.peg.569) and unknown gene and (kb|g.2855.peg.1575) and (kb|g.2855.peg.1937) and unknown gene and (kb|g.2855.peg.872) and (kb|g.2855.peg.1520) and (kb|g.2855.peg.1072) and (kb|g.2855.peg.2271) and (kb|g.2855.peg.2348) and (kb|g.2855.peg.2356) and (kb|g.2855.peg.1742) and (kb|g.2855.peg.1293) and (kb|g.2855.peg.1795) and ((kb|g.2855.peg.2695) or (kb|g.2855.peg.2142)) and (kb|g.2855.peg.1474) and (kb|g.2855.peg.964) and (kb|g.2855.peg.713) and (kb|g.2855.peg.2874) and (kb|g.2855.peg.835) and ((kb|g.2855.peg.2735) or (kb|g.2855.peg.2544)) and (kb|g.2855.peg.405) and unknown gene and ((kb|g.2855.peg.1194) or (kb|g.2855.peg.1626)) and (kb|g.2855.peg.1722) and (kb|g.2855.peg.1604) and (kb|g.2855.peg.2894) and unknown gene and (kb|g.2855.peg.1783) and (kb|g.2855.peg.2295) and (kb|g.2855.peg.864) and unknown gene and (kb|g.2855.peg.2191) and (kb|g.2855.peg.1554) and (kb|g.2855.peg.1083) and (kb|g.2855.peg.846) and (kb|g.2855.peg.45) and (kb|g.2855.peg.1006) and (kb|g.2855.peg.1897)

164. diacylglycerol kinase (n-C16:1), EC 2.7.1.107
   ATP + 1,2-Diacyl-sn-glycerol dihexadec-9-enoyl ⇌ ADP + 1,2-dihexadec-9-enoyl-sn-glycerol 3-phosphate  (cytosol_0)
   Genes: kb|g.2855.peg.1124

165. CDP-diacylglycerol synthetase (n-C16:1), EC 2.7.7.41
   CTP + 1,2-dihexadec-9-enoyl-sn-glycerol 3-phosphate ⇌ PPi + CDP-1,2-dihexadec-9-enoylglycerol  (cytosol_0)
   Genes: kb|g.2855.peg.1016

166. Phosphatidylglycerol synthase (n-C16:1), EC 2.7.8.5
   Glycerol-3-phosphate + CDP-1,2-dihexadec-9-enoylglycerol ⇌ CMP + Phosphatidylglycerophosphate dihexadec-9-enoyl  (cytosol_0)
   Genes: (kb|g.2855.peg.2647) or (kb|g.2855.peg.111)

167. DNA replication
   → DNA replication  (cytosol_0)
   Genes: (kb|g.2855.peg.824) and ((kb|g.2855.peg.2870) or (kb|g.2855.peg.63)) and ((kb|g.2855.peg.2667) or (kb|g.2855.peg.991)) and (kb|g.2855.peg.2130) and (kb|g.2855.peg.2417) and (kb|g.2855.peg.24) and ((kb|g.2855.peg.1968) or (kb|g.2855.peg.819)) and ((kb|g.2855.peg.2686) or (kb|g.2855.peg.753)) and ((kb|g.2855.peg.489) or (kb|g.2855.peg.871)) and (kb|g.2855.peg.272) and unknown gene and (kb|g.2855.peg.145) and (kb|g.2855.peg.292) and unknown gene and (kb|g.2855.peg.326) and (kb|g.2855.peg.704) and (kb|g.2855.peg.1857) and (kb|g.2855.peg.1582) and (kb|g.2855.peg.797) and (kb|g.2855.peg.412) and unknown gene and (kb|g.2855.peg.2663) and (kb|g.2855.peg.2459)

168. L-Serine hydro-lyase (adding homocysteine), EC 4.2.1.22
   L-Serine + Homocysteine ⇌ H2O + Cystathionine  (cytosol_0)
   Genes: kb|g.2855.peg.1730

169. 6-methyl-heptanoyl-ACP:malonyl-[acyl-carrier-protein] C-acyltransferase (decarboxylating), EC 2.3.1.0
   H+ + Malonyl-acyl-carrierprotein- + 6-methyl-heptanoyl-ACP → CO2 + ACP + 8-methyl-3-oxo-nonanoyl-ACP  (cytosol_0)
   Genes: (kb|g.2855.peg.2231) and (kb|g.2855.peg.2493)

170. 8-methyl-3-oxo-nonanoyl-ACP:NADP+ oxidoreductase, EC 1.1.1.0
   NADPH + H+ + 8-methyl-3-oxo-nonanoyl-ACP ⇌ NADP + 8-methyl-3-hydroxy-nonanoyl-ACP  (cytosol_0)
   Genes: (kb|g.2855.peg.1858) or (kb|g.2855.peg.1734) or (kb|g.2855.peg.1000) or (kb|g.2855.peg.2820) or (kb|g.2855.peg.2246)

171. 8-methyl-3-hydroxy-nonanoyl-ACP hydro-lyase, EC 4.2.1.0
   8-methyl-3-hydroxy-nonanoyl-ACP ⇌ H2O + 8-methyl-trans-non-2-enoyl-ACP  (cytosol_0)
   Genes: kb|g.2855.peg.2535

172. Glycerophosphodiester phosphodiesterase (Glycerophosphoglycerol), EC 3.1.4.46
   H2O + Glycerophosphoglycerol → Glycerol-3-phosphate + Glycerol  (cytosol_0)
   Genes: kb|g.2855.peg.1910

173. glycerol-3-phosphate acyltransferase (C16:0), EC 2.3.1.15
   Glycerol-3-phosphate + Palmitoyl-ACP → ACP + 1-hexadecanoyl-sn-glycerol 3-phosphate  (cytosol_0)
   Genes: (kb|g.2855.peg.1434) and (kb|g.2855.peg.932)

174. palmitoyl-1-acylglycerol-3-phosphate O-acyltransferase, EC 2.3.1.51
   Palmitoyl-CoA + 1-hexadecanoyl-sn-glycerol 3-phosphate → CoA + 1,2-dihexadecanoyl-sn-glycerol 3-phosphate  (cytosol_0)
   Genes: kb|g.2855.peg.751

175. 1-hexadecanoyl-sn-glycerol 3-phosphate O-acyltransferase (n-C16:0), EC 2.3.1.51
   Palmitoyl-ACP + 1-hexadecanoyl-sn-glycerol 3-phosphate → ACP + 1,2-dihexadecanoyl-sn-glycerol 3-phosphate  (cytosol_0)
   Genes: kb|g.2855.peg.751

176. glycerol-3-phosphate acyltransferase (C18:0), EC 2.3.1.15
   Glycerol-3-phosphate + Octadecanoyl-ACP → ACP + 1-octadecanoyl-sn-glycerol 3-phosphate  (cytosol_0)
   Genes: (kb|g.2855.peg.1434) and (kb|g.2855.peg.932)

177. 1-octadecanoyl-sn-glycerol 3-phosphate O-acyltransferase (n-C18:0), EC 2.3.1.51
   Octadecanoyl-ACP + 1-octadecanoyl-sn-glycerol 3-phosphate → ACP + 1,2-dioctadecanoyl-sn-glycerol 3-phosphate  (cytosol_0)
   Genes: kb|g.2855.peg.751

178. Phosphatidylglycerol synthase (n-C18:1), EC 2.7.8.5
   Glycerol-3-phosphate + CDP-1,2-dioctadec-11-enoylglycerol ⇌ CMP + Phosphatidylglycerophosphate dioctadec-11-enoyl  (cytosol_0)
   Genes: (kb|g.2855.peg.2647) or (kb|g.2855.peg.111)

179. Phosphatidylglycerol synthase (n-C14:1), EC 2.7.8.5
   Glycerol-3-phosphate + CDP-1,2-ditetradec-7-enoylglycerol ⇌ CMP + Phosphatidylglycerophosphate ditetradec-7-enoyl  (cytosol_0)
   Genes: (kb|g.2855.peg.2647) or (kb|g.2855.peg.111)

180. glycerol-3-phosphate acyltransferase (C18:1), EC 2.3.1.15
   Glycerol-3-phosphate + Octadecenoyl-ACP → ACP + 1-octadec-11-enoyl-sn-glycerol 3-phosphate  (cytosol_0)
   Genes: (kb|g.2855.peg.1434) and (kb|g.2855.peg.932)

181. 1-octadec-7-enoyl-sn-glycerol 3-phosphate O-acyltransferase (n-C18:1), EC 2.3.1.51
   Octadecenoyl-ACP + 1-octadec-11-enoyl-sn-glycerol 3-phosphate → ACP + 1,2-dioctadec-11-enoyl-sn-glycerol 3-phosphate  (cytosol_0)
   Genes: kb|g.2855.peg.751

182. CDP-diacylglycerol synthetase (n-C18:1), EC 2.7.7.41
   CTP + 1,2-dioctadec-11-enoyl-sn-glycerol 3-phosphate ⇌ PPi + CDP-1,2-dioctadec-11-enoylglycerol  (cytosol_0)
   Genes: kb|g.2855.peg.1016

183. diacylglycerol kinase (n-C18:1), EC 2.7.1.107
   ATP + 1,2-Diacyl-sn-glycerol dioctadec-11-enoyl ⇌ ADP + 1,2-dioctadec-11-enoyl-sn-glycerol 3-phosphate  (cytosol_0)
   Genes: kb|g.2855.peg.1124

184. glycerol-3-phosphate acyltransferase (C14:0), EC 2.3.1.15
   Glycerol-3-phosphate + Myristoyl-ACP → ACP + 1-tetradecanoyl-sn-glycerol 3-phosphate  (cytosol_0)
   Genes: (kb|g.2855.peg.1434) and (kb|g.2855.peg.932)

185. glycerol-3-phosphate acyltransferase (C14:1), EC 2.3.1.15
   Glycerol-3-phosphate + Tetradecenoyl-ACP → ACP + 1-tetradec-7-enoyl-sn-glycerol 3-phosphate  (cytosol_0)
   Genes: (kb|g.2855.peg.1434) and (kb|g.2855.peg.932)

186. 1-tetradec-7-enoyl-sn-glycerol 3-phosphate O-acyltransferase (n-C14:1), EC 2.3.1.51
   Tetradecenoyl-ACP + 1-tetradec-7-enoyl-sn-glycerol 3-phosphate → ACP + 1,2-ditetradec-7-enoyl-sn-glycerol 3-phosphate  (cytosol_0)
   Genes: kb|g.2855.peg.751

187. CDP-diacylglycerol synthetase (n-C14:1), EC 2.7.7.41
   CTP + 1,2-ditetradec-7-enoyl-sn-glycerol 3-phosphate ⇌ PPi + CDP-1,2-ditetradec-7-enoylglycerol  (cytosol_0)
   Genes: kb|g.2855.peg.1016

188. diacylglycerol kinase (n-C14:1), EC 2.7.1.107
   ATP + 1,2-Diacyl-sn-glycerol ditetradec-7-enoyl ⇌ ADP + 1,2-ditetradec-7-enoyl-sn-glycerol 3-phosphate  (cytosol_0)
   Genes: kb|g.2855.peg.1124

189. glycerol-3-phosphate acyltransferase (C12:0), EC 2.3.1.15
   Glycerol-3-phosphate + Dodecanoyl-ACP → ACP + 1-dodecanoyl-sn-glycerol 3-phosphate  (cytosol_0)
   Genes: (kb|g.2855.peg.1434) and (kb|g.2855.peg.932)

190. 1-tetradecanoyl-sn-glycerol 3-phosphate O-acyltransferase (n-C12:0), EC 2.3.1.51
   Dodecanoyl-ACP + 1-dodecanoyl-sn-glycerol 3-phosphate → ACP + 1,2-didodecanoyl-sn-glycerol 3-phosphate  (cytosol_0)
   Genes: kb|g.2855.peg.751

191. palmitoyl-glycerol-3-phosphate O-acyltransferase, EC 2.3.1.15
   Glycerol-3-phosphate + Palmitoyl-CoA → CoA + 1-hexadecanoyl-sn-glycerol 3-phosphate  (cytosol_0)
   Genes: (kb|g.2855.peg.1434) and (kb|g.2855.peg.932)

192. glycerol-3-phosphate acyltransferase (C16:1), EC 2.3.1.15
   Glycerol-3-phosphate + Hexadecenoyl-ACP → ACP + 1-hexadec-9-enoyl-sn-glycerol 3-phosphate  (cytosol_0)
   Genes: (kb|g.2855.peg.1434) and (kb|g.2855.peg.932)

193. 1-hexadec-7-enoyl-sn-glycerol 3-phosphate O-acyltransferase (n-C16:1), EC 2.3.1.51
   Hexadecenoyl-ACP + 1-hexadec-9-enoyl-sn-glycerol 3-phosphate → ACP + 1,2-dihexadec-9-enoyl-sn-glycerol 3-phosphate  (cytosol_0)
   Genes: kb|g.2855.peg.751

194. 8-methyl-nonanoyl-ACP:malonyl-[acyl-carrier-protein] C-acyltransferase (decarboxylating), EC 2.3.1.0
   H+ + Malonyl-acyl-carrierprotein- + 8-methyl-nonanoyl-ACP → CO2 + ACP + 10-methyl-3-oxo-undecanoyl-ACP  (cytosol_0)
   Genes: (kb|g.2855.peg.2231) and (kb|g.2855.peg.2493)

195. 10-methyl-3-oxo-undecanoyl-ACP:NADP+ oxidoreductase, EC 1.1.1.0
   NADPH + H+ + 10-methyl-3-oxo-undecanoyl-ACP ⇌ NADP + 10-methyl-3-hydroxy-undecanoyl-ACP  (cytosol_0)
   Genes: (kb|g.2855.peg.1858) or (kb|g.2855.peg.1734) or (kb|g.2855.peg.1000) or (kb|g.2855.peg.2820) or (kb|g.2855.peg.2246)

196. 10-methyl-3-hydroxy-undecanoyl-ACP hydro-lyase, EC 4.2.1.0
   10-methyl-3-hydroxy-undecanoyl-ACP ⇌ H2O + 10-methyl-trans-undec-2-enoyl-ACP  (cytosol_0)
   Genes: kb|g.2855.peg.2535

197. teichuronic acid (n=45), unlinked, GalNAc-GlcA repeated
   45 UDPglucuronate + 45 UDP-N-acetyl-D-galactosamine ⇌ 45 UDP + 45 H+ + 45 UMP + teichuronic acid (GlcA + GalNac, 45 repeating unit)  (cytosol_0)
   Genes: unknown genes and (kb|g.2855.peg.1669)

198. D-Mannose-6-phosphate ketol-isomerase, EC 5.3.1.8
   D-mannose-6-phosphate ⇌ D-fructose-6-phosphate  (cytosol_0)
   Genes: (kb|g.2855.peg.1486) or (kb|g.2855.peg.1038) or (kb|g.2855.peg.2398) or (kb|g.2855.peg.2687)

199. D-Glucose-6-phosphate ketol-isomerase, EC 5.3.1.9
   D-glucose-6-phosphate ⇌ D-fructose-6-phosphate  (cytosol_0)
   Genes: kb|g.2855.peg.1247

200. D-Mannitol-1-phosphate:NAD+ 5-oxidoreductase, EC 1.1.1.17
   NAD + D-mannitol-1-phosphate ⇌ NADH + H+ + D-fructose-6-phosphate  (cytosol_0)
   Genes: kb|g.2855.peg.1818

201. ATP:D-fructose 6-phosphotransferase, EC 2.7.1.1, 2.7.1.4
   ATP + D-Fructose ⇌ ADP + D-fructose-6-phosphate  (cytosol_0)
   Genes: kb|g.2855.peg.252

202. isohexadecanoyl-lipoteichoic acid synthesis (n=24), linked, N-acetylglucosamine substituted, EC 2.7.8.-
   24 UDP-N-acetylglucosamine + Isohexadecanoyllipoteichoic acid (n=24), linked, unsubstituted ⇌ 24 UDP + Isohexadecanoyllipoteichoic acid (n=24), linked, N-acetyl-D-glucosamine  (cytosol_0)
   Genes: kb|g.2855.peg.2214

203. FACOAL160(ISO), EC 6.2.1.3
   ATP + CoA + H+ + fa6 → PPi + AMP + fa6coa  (cytosol_0)
   Genes: kb|g.2855.peg.246

204. Salicin 6-phosphate glucohydrolase
   H2O + Salicin-6P → D-glucose-6-phosphate + Saligenin  (cytosol_0)
   Genes: kb|g.2855.peg.2476

205. Arbutin 6-phosphate glucohydrolase, EC 3.2.1.86
   H2O + Arbutin-6P ⇌ D-glucose-6-phosphate + Quinol  (cytosol_0)
   Genes: kb|g.2855.peg.2476

206. 6-Phospho-beta-D-glucosyl-(1,4)-D-gluxose glucohydrolase, EC 3.2.1.86
   H2O + cellobiose 6-phoshate → D-Glucose + D-glucose-6-phosphate  (cytosol_0)
   Genes: kb|g.2855.peg.2476

207. RNA transcription
   → RNA transcription  (cytosol_0)
   Genes: (kb|g.2855.peg.256) and (kb|g.2855.peg.2534) and (kb|g.2855.peg.295) and unknown genes and (kb|g.2855.peg.1041) and (kb|g.2855.peg.692) and (kb|g.2855.peg.1314) and (kb|g.2855.peg.2233) and (kb|g.2855.peg.213) and (kb|g.2855.peg.2363) and (kb|g.2855.peg.859) and (kb|g.2855.peg.72)

208. FACOAL170(ISO), EC 6.2.1.3
   ATP + CoA + H+ + fa11 → PPi + AMP + fa11coa  (cytosol_0)
   Genes: kb|g.2855.peg.246

209. citrate hydro-lyase, EC 4.2.1.3
   Citrate ⇌ Isocitrate  (cytosol_0)
   Genes: unknown genes and (kb|g.2855.peg.990)

210. Isomaltose 6-alpha-D-glucanohydrolase, EC 3.2.1.10
   H2O + Brachiose → 2 D-Glucose  (cytosol_0)
   Genes: kb|g.2855.peg.2056

211. NADH dehydrogenase (demethylmenaquinone-8 & 0 protons), EC 1.6.5.2, 1.6.5.3
   NADH + H+ + 2-Demethylmenaquinone 8 ⇌ NAD + 2-Demethylmenaquinol 8  (cytosol_0)
   Genes: kb|g.2855.peg.2771

212. NG,NG-Dimethyl-L-arginine dimethylamidohydrolase, EC 3.5.3.18
   H2O + NG,NG-Dimethyl-L-arginine → Citrulline + (CH3)2NH  (cytosol_0)
   Genes: kb|g.2855.peg.2766

213. L-Lactate dehydrogenase (ubiquinone), EC 1.1.2.3
   L-Lactate + Ubiquinone-8 → Pyruvate + Ubiquinol-8  (cytosol_0)
   Genes: (kb|g.2855.peg.688) or (kb|g.2855.peg.2289)

214. rxn05938, EC 1.2.7.1
   CO2 + Acetyl-CoA + H+ + Reducedferredoxin ⇌ CoA + Pyruvate + Oxidizedferredoxin  (cytosol_0)
   Genes: kb|g.2855.peg.2877

215. 2-Acetolactate pyruvate-lyase (carboxylating), EC 2.2.1.6
   TPP + ALCTT ⇌ Pyruvate + 2-Hydroxyethyl-ThPP  (cytosol_0)
   Genes: ((kb|g.2855.peg.565) or (kb|g.2855.peg.1518)) and (kb|g.2855.peg.715)

216. (S)-2-Aceto-2-hydroxybutanoate pyruvate-lyase (carboxylating), EC 2.2.1.6
   2-Oxobutyrate + 2-Hydroxyethyl-ThPP ⇌ TPP + 2-Aceto-2-hydroxybutanoate  (cytosol_0)
   Genes: ((kb|g.2855.peg.565) or (kb|g.2855.peg.1518)) and (kb|g.2855.peg.715)

217. 4-methyl-pentanoyl-ACP:malonyl-[acyl-carrier-protein] C-acyltransferase (decarboxylating), EC 2.3.1.0
   H+ + Malonyl-acyl-carrierprotein- + 4-methyl-pentanoyl-ACP → CO2 + ACP + 6-methyl-3-oxo-heptanoyl-ACP  (cytosol_0)
   Genes: (kb|g.2855.peg.2231) and (kb|g.2855.peg.2493)

218. 6-methyl-3-oxo-heptanoyl-ACP:NADP+ oxidoreductase, EC 1.1.1.0
   NADPH + H+ + 6-methyl-3-oxo-heptanoyl-ACP ⇌ NADP + 6-methyl-3-hydroxy-heptanoyl-ACP  (cytosol_0)
   Genes: (kb|g.2855.peg.1858) or (kb|g.2855.peg.1734) or (kb|g.2855.peg.1000) or (kb|g.2855.peg.2820) or (kb|g.2855.peg.2246)

219. 6-methyl-3-hydroxy-heptanoyl-ACP hydro-lyase, EC 4.2.1.0
   6-methyl-3-hydroxy-heptanoyl-ACP ⇌ H2O + 6-methyl-trans-hept-2-enoyl-ACP  (cytosol_0)
   Genes: kb|g.2855.peg.2535

220. FACOAL140(ISO), EC 6.2.1.3
   ATP + CoA + H+ + fa1 → PPi + AMP + fa1coa  (cytosol_0)
   Genes: kb|g.2855.peg.246

221. MECDPDH
   NADH + H+ + 2-C-methyl-D-erythritol2-4-cyclodiphosphate → H2O + NAD + 1-Hydroxy-2-methyl-2-butenyl 4-diphosphate  (cytosol_0)
   Genes: kb|g.2855.peg.1772

222. guanylate kinase (GMP:dATP)
   dATP + GMP ⇌ GDP + dADP  (cytosol_0)
   Genes: kb|g.2855.peg.785

223. FACOAL150(anteiso), EC 6.2.1.3
   ATP + CoA + H+ + fa4 → PPi + AMP + fa4coa  (cytosol_0)
   Genes: kb|g.2855.peg.246

224. palmitoyl-lipoteichoic acid synthesis (n=24), linked, N-acetylglucosamine substituted, EC 2.7.8.-
   24 UDP-N-acetylglucosamine + Palmitoyllipoteichoic acid (n=24), linked, unsubstituted ⇌ 24 UDP + Palmitoyllipoteichoic acid (n=24), linked, N-acetyl-D-glucosamine  (cytosol_0)
   Genes: kb|g.2855.peg.2214

225. 4-amino-5-hydroxymethyl-2-methylpyrimidine synthetase
   H2O + AIR ⇌ 0.5 O2 + Phosphate + 2 H+ + Glycolaldehyde + Toxopyrimidine  (cytosol_0)
   Genes: kb|g.2855.peg.2548

226. 12-methyl-tridecanoyl-ACP:malonyl-[acyl-carrier-protein] C-acyltransferase (decarboxylating), EC 2.3.1.0
   H+ + Malonyl-acyl-carrierprotein- + 12-methyl-tridecanoyl-ACP → CO2 + ACP + 14-methyl-3-oxo-pentadecanoyl-ACP  (cytosol_0)
   Genes: (kb|g.2855.peg.2231) and (kb|g.2855.peg.2493)

227. 14-methyl-3-oxo-pentadecanoyl-ACP:NADP+ oxidoreductase, EC 1.1.1.0
   NADPH + H+ + 14-methyl-3-oxo-pentadecanoyl-ACP ⇌ NADP + 14-methyl-3-hydroxy-pentadecanoyl-ACP  (cytosol_0)
   Genes: (kb|g.2855.peg.1858) or (kb|g.2855.peg.1734) or (kb|g.2855.peg.1000) or (kb|g.2855.peg.2820) or (kb|g.2855.peg.2246)

228. 14-methyl-3-hydroxy-pentadecanoyl-ACP hydro-lyase, EC 4.2.1.0
   14-methyl-3-hydroxy-pentadecanoyl-ACP ⇌ H2O + 14-methyl-trans-pentadec-2-enoyl-ACP  (cytosol_0)
   Genes: kb|g.2855.peg.2535

229. adenylate kinase (Inorganic triphosphate)
   AMP + H+ + Triphosphate ⇌ ADP + PPi  (cytosol_0)
   Genes: kb|g.2855.peg.1641

230. isotetradecanoyl-lipoteichoic acid synthesis (n=24), linked, N-acetylglucosamine substituted, EC 2.7.8.-
   24 UDP-N-acetylglucosamine + Isotetradecanoyllipoteichoic acid (n=24), linked, unsubstituted ⇌ 24 UDP + Isotetradecanoyllipoteichoic acid (n=24), linked, N-acetyl-D-glucosamine  (cytosol_0)
   Genes: kb|g.2855.peg.2214

231. FACOAL170(anteiso), EC 6.2.1.3
   ATP + CoA + H+ + fa12 → PPi + AMP + fa12coa  (cytosol_0)
   Genes: kb|g.2855.peg.246

232. 10-methyl-undecanoyl-ACP:malonyl-[acyl-carrier-protein] C-acyltransferase (decarboxylating), EC 2.3.1.0
   H+ + Malonyl-acyl-carrierprotein- + 10-methyl-undecanoyl-ACP → CO2 + ACP + 12-methyl-3-oxo-tridecanoyl-ACP  (cytosol_0)
   Genes: (kb|g.2855.peg.2231) and (kb|g.2855.peg.2493)

233. 12-methyl-3-oxo-tridecanoyl-ACP:NADP+ oxidoreductase, EC 1.1.1.0
   NADPH + H+ + 12-methyl-3-oxo-tridecanoyl-ACP ⇌ NADP + 12-methyl-3-hydroxy-tridecanoyl-ACP  (cytosol_0)
   Genes: (kb|g.2855.peg.1858) or (kb|g.2855.peg.1734) or (kb|g.2855.peg.1000) or (kb|g.2855.peg.2820) or (kb|g.2855.peg.2246)

234. 12-methyl-3-hydroxy-tridecanoyl-ACP hydro-lyase, EC 4.2.1.0
   12-methyl-3-hydroxy-tridecanoyl-ACP ⇌ H2O + 12-methyl-trans-tridec-2-enoyl-ACP  (cytosol_0)
   Genes: kb|g.2855.peg.2535

235. Undecaprenyl-diphospho-N-acetylmuramoyl-(N-acetylglucosamine)-, EC 6.3.1.2
   ATP + NH3 + Undecaprenyl-diphospho-N-acetylmuramoyl-(N-acetylglucosamine)-L-alanyl-D-glutamyl-L-lysyl-D-alanyl-D-alanine → ADP + Phosphate + H+ + Undecaprenyl-diphospho-N-acetylmuramoyl-(N-acetylglucosamine)-L-alanyl-D-glutaminyl-L-lysyl-D-alanyl-D-alanine  (cytosol_0)
   Genes: kb|g.2855.peg.1950

236. aminopeptidase
   H2O + gly-pro-L → Glycine + H+ + L-Proline  (cytosol_0)
   Genes: (kb|g.2855.peg.2315) or (kb|g.2855.peg.1649)

237. aminopeptidase, EC 3.4.13.18
   H2O + Ala-Leu → L-Alanine + L-Leucine  (cytosol_0)
   Genes: (kb|g.2855.peg.2315) or (kb|g.2855.peg.1649)

238. fatty-acid--CoA ligase (octadecenoate)
   ATP + CoA + H+ + octadecenoate → PPi + AMP + Octadecenoyl-CoA  (cytosol_0)
   Genes: kb|g.2855.peg.246

239. Fatty acid oxidation (double bond on odd num. carbon), peroxisomal
   8 H2O + 8 NAD + 7 O2 + 8 CoA + Octadecenoyl-CoA → 8 NADH + 9 Acetyl-CoA + 7 H2O2 + 8 H+  (cytosol_0)
   Genes: unknown gene

240. Acetyl-CoA:carbon-dioxide ligase (ADP-forming), EC 6.4.1.2
   Acetyl-CoA + Carboxybiotin-carboxyl-carrier protein → Malonyl-CoA + Holo-[carboxylase]  (cytosol_0)
   Genes: (kb|g.2855.peg.2324) and (kb|g.2855.peg.2384)

241. biotin-carboxyl-carrier-protein:carbon-dioxide ligase (ADP-forming), EC 6.3.4.14
   ATP + H2CO3 + Holo-[carboxylase] ⇌ ADP + Phosphate + H+ + Carboxybiotin-carboxyl-carrier protein  (cytosol_0)
   Genes: (kb|g.2855.peg.2584) and (kb|g.2855.peg.2422) and (kb|g.2855.peg.926) and ((kb|g.2855.peg.132) or (kb|g.2855.peg.926))

242. anteisopentadecanoyl-lipoteichoic acid synthesis (n=24), linked, N-acetylglucosamine substituted, EC 2.7.8.-
   24 UDP-N-acetylglucosamine + Anteisopentadecanoyllipoteichoic acid (n=24), linked, unsubstituted ⇌ 24 UDP + Anteisopentadecanoyllipoteichoic acid (n=24), linked, N-acetyl-D-glucosamine  (cytosol_0)
   Genes: kb|g.2855.peg.2214

243. fatty-acid--CoA ligase (hexadecenoate), peroxisomal
   ATP + CoA + H+ + hexadecenoate → PPi + AMP + Hexadecenoyl-CoA  (cytosol_0)
   Genes: kb|g.2855.peg.246

244. isopentadecanoyl-lipoteichoic acid synthesis (n=24), linked, N-acetylglucosamine substituted, EC 2.7.8.-
   24 UDP-N-acetylglucosamine + Isopentadecanoyllipoteichoic acid (n=24), linked, unsubstituted ⇌ 24 UDP + Isopentadecanoyllipoteichoic acid (n=24), linked, N-acetyl-D-glucosamine  (cytosol_0)
   Genes: kb|g.2855.peg.2214

245. Maltodextrin glucosidase (dextrin)
   5 H2O + Dextrin → 6 D-Glucose  (cytosol_0)
   Genes: kb|g.2855.peg.2056

246. (S)-2-methylbutanoyl-CoA:oxygen 2,3-oxidoreductase, EC 1.3.99.2
   O2 + 2 2-Methylbutyryl-CoA → 2 H2O + 2 Tiglyl-CoA  (cytosol_0)
   Genes: kb|g.2855.peg.562

247. rxn04132
   H2O + 5-Hydroxyisourate → CO2 + (R)-Allantoin  (cytosol_0)
   Genes: unknown gene

248. rxn04133
   H2O + 5-Hydroxyisourate → CO2 + Allantoin  (cytosol_0)
   Genes: unknown gene

249. 2-octaprenyl-6-methoxyphenol hydroxylase
   O2 + 2-Octaprenyl-6-methoxyphenol → H2O + 2-Octaprenyl-6-methoxy-1,4-benzoquinone  (cytosol_0)
   Genes: unknown gene

250. stearoyl-UDP-glucosyltransferase (monoglucosyl)
   UDP-glucose + 1,2-Diacyl-sn-glycerol dioctadecanoyl → UDP + Monoglucosyl-1,2 distearoylglycerol  (cytosol_0)
   Genes: unknown gene

251. stearoyl-UDP-glucosyltransferase (diglucosyl)
   UDP-glucose + Monoglucosyl-1,2 distearoylglycerol → UDP + Diglucosyl-1,2 distearoylglycerol  (cytosol_0)
   Genes: unknown gene

252. stearoyl-lipoteichoic acid synthesis (n=24), linked, unsubstituted, EC 2.7.8.12
   24 CDPglycerol + Diglucosyl-1,2 distearoylglycerol → 24 CMP + Stearoyllipoteichoic acid (n=24), linked, unsubstituted  (cytosol_0)
   Genes: unknown gene

253. stearoyl-lipoteichoic acid synthesis (n=24), linked, N-acetylglucosamine substituted, EC 2.7.8.-
   24 UDP-N-acetylglucosamine + Stearoyllipoteichoic acid (n=24), linked, unsubstituted ⇌ 24 UDP + Stearoyllipoteichoic acid (n=24), linked, N-acetyl-D-glucosamine  (cytosol_0)
   Genes: kb|g.2855.peg.2214

254. stearoyl-lipoteichoic acid synthesis (n=24), linked, glucose substituted, EC 2.4.1.52
   24 UDP-glucose + Stearoyllipoteichoic acid (n=24), linked, unsubstituted → 24 UDP + Stearoyllipoteichoic acid (n=24), linked, glucose substituted  (cytosol_0)
   Genes: unknown gene

255. stearoyl-lipoteichoic acid synthesis (n=24), unlinked, D-alanine substituted
   24 ATP + 24 D-Alanine + Stearoyllipoteichoic acid (n=24), linked, unsubstituted → 24 PPi + 24 AMP + Stearoyllipoteichoic acid (n=24), linked, D-alanine substituted  (cytosol_0)
   Genes: unknown gene

256. trans-hexaprenyltranstransferase, EC 2.5.1.-, 2.5.1.30
   Isopentenyldiphosphate + all-trans-Hexaprenyl diphosphate → PPi + all-trans-Heptaprenyl diphosphate  (cytosol_0)
   Genes: unknown gene

257. rxn12008, EC 2.5.1.-
   Isopentenyldiphosphate + all-trans-Heptaprenyl diphosphate → PPi + Farnesylfarnesylgeraniol  (cytosol_0)
   Genes: unknown gene

258. Adenosine 3',5'-bisphosphate 3'(2')-phosphohydrolase, EC 3.1.3.7
   H2O + Adenosine 3-5-bisphosphate → Phosphate + AMP + H+  (cytosol_0)
   Genes: unknown gene

259. isoheptadecanoyl-UDP-glucosyltransferase (monoglucosyl)
   UDP-glucose + 1,2-Diisoheptadecanoyl-sn-glycerol → UDP + Monoglucosyl-1,2 diisoheptadecanoylglycerol  (cytosol_0)
   Genes: unknown gene

260. isoheptadecanoyl-UDP-glucosyltransferase (diglucosyl)
   UDP-glucose + Monoglucosyl-1,2 diisoheptadecanoylglycerol → UDP + Diglucosyl-1,2 diisoheptadecanoylglycerol  (cytosol_0)
   Genes: unknown gene

261. isoheptadecanoyl-lipoteichoic acid synthesis (n=24), linked, unsubstituted, EC 2.7.8.12
   24 CDPglycerol + Diglucosyl-1,2 diisoheptadecanoylglycerol → 24 CMP + Isoheptadecanoyllipoteichoic acid (n=24), linked, unsubstituted  (cytosol_0)
   Genes: unknown gene

262. isoheptadecanoyl-lipoteichoic acid synthesis (n=24), linked, N-acetylglucosamine substituted, EC 2.7.8.-
   24 UDP-N-acetylglucosamine + Isoheptadecanoyllipoteichoic acid (n=24), linked, unsubstituted ⇌ 24 UDP + Isoheptadecanoyllipoteichoic acid (n=24), linked, N-acetyl-D-glucosamine  (cytosol_0)
   Genes: kb|g.2855.peg.2214

263. isoheptadecanoyl-lipoteichoic acid synthesis (n=24), linked, glucose substituted, EC 2.4.1.52
   24 UDP-glucose + Isoheptadecanoyllipoteichoic acid (n=24), linked, unsubstituted → 24 UDP + Isoheptadecanoyllipoteichoic acid (n=24), linked, glucose substituted  (cytosol_0)
   Genes: unknown gene

264. isoheptadecanoyl-lipoteichoic acid synthesis (n=24), unlinked, D-alanine substituted
   24 ATP + 24 D-Alanine + Isoheptadecanoyllipoteichoic acid (n=24), linked, unsubstituted → 24 PPi + 24 AMP + Isoheptadecanoyllipoteichoic acid (n=24), linked, D-alanine substituted  (cytosol_0)
   Genes: unknown gene

265. TECA4S
   H2O + 30 UDP-glucose + 30 UDP-N-acetyl-D-galactosamine → 30 UDP + 30 UMP + tcam  (cytosol_0)
   Genes: unknown gene

266. CDP-glycerol:poly(glycerophosphate) glycerophosphotransferase, EC 2.7.8.12
   45 CDPglycerol + N-Acetyl-beta-D-mannosaminyl-1,4-N-acetyl-D- glucosaminyldiphosphoundecaprenol → 45 CMP + Prenol-45n teichoic acid  (cytosol_0)
   Genes: unknown gene

267. Poly(glycerol-phosphate) alpha-glucosyltransferase, EC 2.4.1.52
   45 UDP-glucose + Prenol-45n teichoic acid → 45 UDP + Prenol-45n teichoic acid-glucose substituted  (cytosol_0)
   Genes: unknown gene

268. D-alanine-poly(phosphoribitol) ligase, EC 6.1.1.13
   45 ATP + 45 D-Alanine + Prenol-45n teichoic acid → 45 PPi + 45 AMP + Prenol-45n teichoic acid-alanine substituted  (cytosol_0)
   Genes: unknown gene

269. anteisoheptadecanoyl-UDP-glucosyltransferase (monoglucosyl)
   UDP-glucose + 1,2-Dianteisoheptadecanoyl-sn-glycerol → UDP + Monoglucosyl-1,2 dianteisoheptadecanoylglycerol  (cytosol_0)
   Genes: unknown gene

270. anteisoheptadecanoyl-UDP-glucosyltransferase (diglucosyl)
   UDP-glucose + Monoglucosyl-1,2 dianteisoheptadecanoylglycerol → UDP + Diglucosyl-1,2 dianteisoheptadecanoylglycerol  (cytosol_0)
   Genes: unknown gene

271. anteisoheptadecanoyl-lipoteichoic acid synthesis (n=24), linked, unsubstituted, EC 2.7.8.12
   24 CDPglycerol + Diglucosyl-1,2 dianteisoheptadecanoylglycerol → 24 CMP + Anteisoheptadecanoyllipoteichoic acid (n=24), linked, unsubstituted  (cytosol_0)
   Genes: unknown gene

272. anteisoheptadecanoyl-lipoteichoic acid synthesis (n=24), linked, N-acetylglucosamine substituted, EC 2.7.8.-
   24 UDP-N-acetylglucosamine + Anteisoheptadecanoyllipoteichoic acid (n=24), linked, unsubstituted ⇌ 24 UDP + Anteisoheptadecanoyllipoteichoic acid (n=24), linked, N-acetyl-D-glucosamine  (cytosol_0)
   Genes: kb|g.2855.peg.2214

273. anteisoheptadecanoyl-lipoteichoic acid synthesis (n=24), linked, glucose substituted, EC 2.4.1.52
   24 UDP-glucose + Anteisoheptadecanoyllipoteichoic acid (n=24), linked, unsubstituted → 24 UDP + Anteisoheptadecanoyllipoteichoic acid (n=24), linked, glucose substituted  (cytosol_0)
   Genes: unknown gene

274. anteisoheptadecanoyl-lipoteichoic acid synthesis (n=24), unlinked, D-alanine substituted
   24 ATP + 24 D-Alanine + Anteisoheptadecanoyllipoteichoic acid (n=24), linked, unsubstituted → 24 PPi + 24 AMP + Anteisoheptadecanoyllipoteichoic acid (n=24), linked, D-alanine substituted  (cytosol_0)
   Genes: unknown gene

275. cysteine synthase (Thiosulfate), EC 2.5.1.47, 2.5.1.49
   H2S2O3 + O-Acetyl-L-serine + trdrd → Acetate + Sulfite + L-Cysteine + trdox  (cytosol_0)
   Genes: (kb|g.2855.peg.2165) or (kb|g.2855.peg.2427)

276. peptide-methionine:thioredoxin-disulfide S-oxidoreductase, EC 1.8.4.12
   H2O + trdox + Peptide-L-methionine ⇌ trdrd + Peptide-L-methionine (R)-S-oxide  (cytosol_0)
   Genes: kb|g.2855.peg.600

277. hydrogen peroxide reductase (thioredoxin), EC 1.11.1.-
   H2O2 + trdrd → 2 H2O + trdox  (cytosol_0)
   Genes: (kb|g.2855.peg.1622) or (kb|g.2855.peg.734) or (kb|g.2855.peg.1802)

278. glycogen synthase (ADPGlc), EC 2.4.1.21
   ADPglucose + glycogen(n-1) ⇌ ADP + Glycogen  (cytosol_0)
   Genes: kb|g.2855.peg.215

279. cpd00155 phosphorylase
   Phosphate + H+ + Glycogen ⇌ Glucose-1-phosphate + glycogen(n-1)  (cytosol_0)
   Genes: (kb|g.2855.peg.4) or (kb|g.2855.peg.2734)

280. Biotin synthase, EC 2.8.1.6
   S-Adenosyl-L-methionine + S + Dethiobiotin → L-Methionine + H+ + BIOT + 5'-Deoxyadenosine  (cytosol_0)
   Genes: kb|g.2855.peg.596

281. NADH dehydrogenase (menaquinone-8 & 0 protons), EC 1.6.5.3
   NADH + H+ + Menaquinone 8 → NAD + Menaquinol 8  (cytosol_0)
   Genes: kb|g.2855.peg.2771

282. Methyltransferase, EC 2.1.1.-
   S-Adenosyl-homocysteine + H+ + 5-Methyltetrahydropteroyltri-L-glutamate ⇌ S-Adenosyl-L-methionine + Tetrahydropteroyltri-L-glutamate  (cytosol_0)
   Genes: kb|g.2855.peg.319

283. S-adenosyl-L-methionine:(E)-prop-1-ene-1,2,3-tricarboxylate, EC 2.1.1.144
   S-Adenosyl-L-methionine + trans-Aconitate ⇌ S-Adenosyl-homocysteine + (E)-3-(Methoxycarbonyl)pent-2-enedioate  (cytosol_0)
   Genes: kb|g.2855.peg.159

284. S-adenosylmethione:2-demthylmenaquinone methyltransferase (menaquinone 7)
   S-Adenosyl-homocysteine + H+ + Menaquinone 7 → S-Adenosyl-L-methionine + 2dmmq7  (cytosol_0)
   Genes: unknown gene

285. S-adenosylmethione:2-demethylmenaquinone methyltransferase
   S-Adenosyl-L-methionine + 2-Demethylmenaquinone 8 → S-Adenosyl-homocysteine + H+ + Menaquinone 8  (cytosol_0)
   Genes: unknown gene

286. L-Lactate dehydrogenase (menaquinone), EC 1.1.2.3
   L-Lactate + Menaquinone 8 → Pyruvate + Menaquinol 8  (cytosol_0)
   Genes: (kb|g.2855.peg.688) or (kb|g.2855.peg.2289)

287. dihydroorotic acid (menaquinone-8), EC 1.3.3.1
   S-Dihydroorotate + Menaquinone 8 → Orotate + Menaquinol 8  (cytosol_0)
   Genes: (kb|g.2855.peg.822) and (kb|g.2855.peg.345)

288. DHNAOT7
   NADH + CO2 + PPi + 2dmmq7 → NAD + 1-4-Dihydroxy-2-naphthoate + all-trans-Heptaprenyl diphosphate  (cytosol_0)
   Genes: unknown gene